One subsystem of Gut microbiome atlas model msp_0016, a genome-scale metabolic model of Bacteroides plebeius (metagenomic species pangenome msp_0016): 15 reactions.
The model file names no subsystems; reactions are grouped by the subsystem or pathway that their identifiers have in BiGG, VMH, KEGG or MetaCyc, so a group may be only a fragment of its pathway.

1. 2-Acetolactate pyruvate-lyase (carboxylating), EC 2.2.1.6, 4.1.3.18
   2 Pyruvate + H+ -> CO2 + ALCTT  (cytosol)

2. 2,3-Dihydroxy-3-methylbutanoate:NADP+ oxidoreductase (isomerizing), EC 1.1.1.86
   NADPH + H+ + ALCTT -> NADP + 2,3-Dihydroxy-isovalerate  (cytosol)

3. 2,3-Dihydroxy-3-methylbutanoate hydro-lyase, EC 4.2.1.9
   2,3-Dihydroxy-isovalerate -> H2O + 3-Methyl-2-oxobutanoate  (cytosol)

4. 5,10-Methylenetetrahydrofolate:3-methyl-2-oxobutanoate, EC 2.1.2.11
   H2O + 3-Methyl-2-oxobutanoate + 5-10-Methylenetetrahydrofolate <-> Tetrahydrofolate + 2-Dehydropantoate  (cytosol)

5. (R)-Pantoate:NADP+ 2-oxidoreductase, EC 1.1.1.169
   NADPH + H+ + 2-Dehydropantoate -> NADP + Pantoate  (cytosol)

6. ATP:pantothenate 4'-phosphotransferase, EC 2.7.1.33, 2.7.1.34
   ATP + Pantetheine -> ADP + Phosphopantetheine  (cytosol)

7. ATP:pantetheine-4'-phosphate adenylyltransferase, EC 2.7.7.3
   ATP + Phosphopantetheine <-> PPi + Dephospho-CoA  (cytosol)

8. ATP:dephospho-CoA 3'-phosphotransferase, EC 2.7.1.24
   ATP + Dephospho-CoA -> ADP + CoA  (cytosol)

9. Dephospho-CoA nucleotidohydrolase, EC 3.6.1.9
   H2O + Dephospho-CoA -> AMP + Phosphopantetheine  (cytosol)

10. ATP:pantothenate 4'-phosphotransferase, EC 2.7.1.33
   ATP + N-Pantothenoylcysteine <-> ADP + (R)-4'-Phosphopantothenoyl-L-cysteine  (cytosol)

11. N-[(R)-4'-Phosphopantothenoyl]-L-cysteine carboxy-lyase, EC 4.1.1.36
   H+ + (R)-4'-Phosphopantothenoyl-L-cysteine -> CO2 + Phosphopantetheine  (cytosol)

12. CoA:apo-[acyl-carrier-protein] pantetheinephosphotransferase, EC 2.7.8.7
   CoA + apo-ACP -> Adenosine 3-5-bisphosphate + ACP  (cytosol)

13. ATP:pantothenate 4'-phosphotransferase, EC 2.7.1.33
   ATP + PAN -> ADP + 4-phosphopantothenate  (cytosol)

14. phosphopantothenate-cysteine ligase, EC 6.3.2.5
   CTP + L-Cysteine + 4-phosphopantothenate -> PPi + CMP + (R)-4'-Phosphopantothenoyl-L-cysteine  (cytosol)

15. (R)-4'-Phosphopantothenate:L-cysteine ligase, EC 6.3.2.5
   ATP + L-Cysteine + 4-phosphopantothenate -> PPi + AMP + (R)-4'-Phosphopantothenoyl-L-cysteine  (cytosol)

Subsystem: Pantothenate and CoA biosynthesis